One subsystem of AGORA2 Staphylococcus aureus subsp aureus VH60, a genome-scale metabolic model of Staphylococcus aureus subsp aureus VH60, version 2.01: 24 reactions and 20 genes.

1. 4-amino-4-deoxychorismate synthase, EC 2.6.1.85
   chorismate + L-glutamine → 4-amino-4-deoxychorismate + L-glutamate  (cytosol)
   Genes: 1226740.3.200_21.peg or 1226740.3.201_22.peg

2. 4-aminobenzoate synthase, EC 4.1.3.38
   4-amino-4-deoxychorismate → 4-Aminobenzoate + H+ + Pyruvate  (cytosol)
   Genes: 1226740.3.202.peg

3. dihydropteroate synthase, EC 2.5.1.15
   2-Amino-4-hydroxy-6-hydroxymethyl-7,8-dihydropteridine + 4-Aminobenzoate → Dihydropteroate + H2O  (cytosol)
   Genes: B705_RS0112375

4. dihydrofolate synthase, EC 6.3.2.12
   ATP + Dihydropteroate + L-glutamate → ADP + 7,8-Dihydrofolate + H+ + phosphate  (cytosol)
   Genes: 1226740.3.2060_11_19.peg

5. dihydrofolate reductase, EC 1.5.1.3
   7,8-Dihydrofolate + NADP+ ⇌ Folate + NADPH  (cytosol)
   Genes: B705_RS0107360 or B705_RS0103895

6. Dihydrofolate Reductase, EC 1.5.1.3
   7,8-Dihydrofolate + H+ + NADPH ⇌ NADP+ + 5,6,7,8-Tetrahydrofolate  (cytosol)
   Genes: 1226740.3.1334_12.peg or 1226740.3.700_12.peg

7. TetrahydrofolateL-glutamate gamma-ligase (ADP-forming), EC 6.3.2.17
   ATP + L-glutamate + 5,6,7,8-Tetrahydrofolate → ADP + H+ + phosphate + Tetrahydrofolyl-[Glu](2)  (cytosol)
   Genes: 1226740.3.2060_11_19.peg

8. Formate-Tetrahydrofolate Ligase, EC 6.3.2.17
   ATP + Formate + 5,6,7,8-Tetrahydrofolate → 10-Formyltetrahydrofolate + ADP + phosphate  (cytosol)
   Genes: B705_RS0106170

9. Folylpolyglutamate Synthetase (10Fthf), EC 6.3.2.17
   10-Formyltetrahydrofolate + ATP + 4 L-glutamate → 10-formyltetrahydrofolate-[Glu](5) + ADP + 3 H2O + H+ + phosphate  (cytosol)
   Genes: B705_RS0111280 and B705_RS0111280

10. Methenyltetrahydrofolate Cyclohydrolase, EC 3.5.4.9
   H2O + 5,10-Methenyltetrahydrofolate ⇌ 10-Formyltetrahydrofolate + H+  (cytosol)
   Genes: B705_RS0106170 or (B705_RS0105100 and B705_RS0105100)

11. dihydropteroate synthase, EC 2.5.1.15
   2-Amino-4-hydroxy-6-hydroxymethyl-7,8-dihydropteridine diphosphate + 4-Aminobenzoate → Dihydropteroate + Diphosphate  (cytosol)
   Genes: 1226740.3.2255.peg

12. alkaline phosphatase (Dihydroneopterin), EC 3.1.3.1
   7,8-dihydroneopterin 3-triphosphate(4-) + 3 H2O → Dihydroneopterin + 2 H+ + 3 phosphate  (cytosol)
   Genes: B705_RS0107450

13. dihydroneopterin aldolase, EC 4.1.2.25
   Dihydroneopterin → 2-Amino-4-hydroxy-6-hydroxymethyl-7,8-dihydropteridine + glycolaldehyde  (cytosol)
   Genes: 1226740.3.2254_7.peg

14. 2-amino-4-hydroxy-6-hydroxymethyldihydropteridine diphosphokinase, EC 2.7.6.3
   2-Amino-4-hydroxy-6-hydroxymethyl-7,8-dihydropteridine + ATP → 2-Amino-4-hydroxy-6-hydroxymethyl-7,8-dihydropteridine diphosphate + AMP + H+  (cytosol)
   Genes: 1226740.3.2253.peg

15. Meso-diaminopimelate D-dehydrogenase, EC 1.4.1.16
   meso-2,6-Diaminoheptanedioate + H2O + NADP+ ⇌ H+ + L-2-Amino-6-oxopimelate + NADPH + Ammonium  (cytosol)
   Genes: 1226740.3.673.peg

16. Dihydroneopterin triphosphate pyrophosphatase, EC 3.6.1.-
   7,8-dihydroneopterin 3-triphosphate(4-) + H2O → Dihydroneopterin monophosphate + H+ + Diphosphate  (cytosol)

17. Dihydroneopterin monophosphate dephosphorylase, EC 3.6.1.-
   Dihydroneopterin monophosphate + H2O → Dihydroneopterin + phosphate  (cytosol)

18. 5-Formethyltetrahydrofolate Cyclo-Ligase, EC 6.3.3.2
   5-formyltetrahydrofolate(2-) + ATP → ADP + 5,10-Methenyltetrahydrofolate + phosphate  (cytosol)
   Genes: B705_RS0110735

19. Methylenetetrahydrofolate Dehydrogenase (NADP), EC 1.5.1.5
   5,10-Methylenetetrahydrofolate + NADP+ ⇌ 5,10-Methenyltetrahydrofolate + NADPH  (cytosol)
   Genes: B705_RS0105100 and B705_RS0105100

20. methylenetetrahydrofolate reductase NADPH2, EC 1.5.1.20
   5-Methyltetrahydrofolate + NADP+ ⇌ 2 H+ + 5,10-Methylenetetrahydrofolate + NADPH  (cytosol)
   Genes: B705_RS0108255

21. GTP 7, 8-8, 9-Dihydrolase, EC 3.5.4.16
   GTP + H2O → Formamidopyrimidine nucleoside triphosphate  (cytosol)
   Genes: B705_RS0111835

22. Formamidopyrimidine Nucleoside Triphosphate 7, 8-8, 9-Dihydrolase, EC 3.5.4.16
   Formamidopyrimidine nucleoside triphosphate + H2O → 2,5-Diaminopyrimidine nucleoside triphosphate + Formate + H+  (cytosol)
   Genes: B705_RS0111835

23. GTP 7, 8-8, 9-Dihydrolase, EC 3.5.4.16
   2,5-Diaminopyrimidine nucleoside triphosphate → 2,5-Diamino-6-(5-triphosphoryl-3,4-trihydroxy-2-oxopentyl)- amino-4-oxopyrimidine  (cytosol)
   Genes: B705_RS0111835

24. 2-Amino-4-Hydroxy-6- (Erythro-1, 2, 3-Trihydroxypropyl) Dihydropteridine Triphosphate 7, 8-8, 9-Dihydrolase, EC 3.5.4.16
   7,8-dihydroneopterin 3-triphosphate(4-) + H2O → 2,5-Diamino-6-(5-triphosphoryl-3,4-trihydroxy-2-oxopentyl)- amino-4-oxopyrimidine  (cytosol)
   Genes: B705_RS0111835

Genes: 1226740.3.202.peg, 1226740.3.200_21.peg, 1226740.3.201_22.peg, B705_RS0107450, 1226740.3.673.peg, B705_RS0107360, B705_RS0103895, 1226740.3.1334_12.peg, 1226740.3.700_12.peg, 1226740.3.2060_11_19.peg, 1226740.3.2254_7.peg, B705_RS0112375, 1226740.3.2255.peg, B705_RS0111280, B705_RS0110735, B705_RS0106170, 1226740.3.2253.peg, B705_RS0108255, B705_RS0105100, B705_RS0111835

Subsystem: Folate metabolism